Path2Models BMID000000142157: Novobiocin biosynthesis
Organism: Corynebacterium pseudotuberculosis PAT10
2 reactions and 4 genes.
The model assigns no subsystems; reactions are grouped by the KEGG pathway of their KEGG reaction, so a group may be only a fragment of its pathway. Arrows are two-way because the pipeline did not curate directions.

1. L-tyrosine:2-oxoglutarate aminotransferase, EC 2.6.1.1, 2.6.1.5, 2.6.1.57, 2.6.1.9
   2-oxoglutarate + L-tyrosine zwitterion <=> 3-(4-hydroxyphenyl)pyruvate + L-glutamate  (intracellular)
   Genes: CpPAT10_0121 or CpPAT10_1357 or CpPAT10_1491
   KEGG R00734

2. Prephenate:NAD+ oxidoreductase(decarboxylating), EC 1.3.1.12, 1.3.1.43, 1.3.1.52
   prephenate + NAD(+) <=> NADH(2-) + CO(2) + 3-(4-hydroxyphenyl)pyruvate  (intracellular)
   Genes: CpPAT10_0132
   KEGG R01728